One subsystem of SRR9222398.asm1 (Gibbons-Lab/2021_microbiome_course_data), a genome-scale metabolic model of an organism or community that the file does not name: 15 reactions and 3 genes.
The model file names no subsystems; reactions are grouped by the subsystem or pathway that their identifiers have in BiGG, VMH, KEGG or MetaCyc, so a group may be only a fragment of its pathway.

reaction | equation | compartment | EC | gene rule | PMID
Ampicilin  transport out via proton antiport TtgABC system  periplasmexternal | Ampicillin [periplasm] + H+ [periplasm] => Ampicillin [extracellular space] + H+ [cytosol] | several | - | k141_150_104 or k141_22_68 | -
Chloramphenicol extrusion | Chloramphenicol [cytosol] + H+ [periplasm] => Chloramphenicol [extracellular space] + H+ [cytosol] | several | - | k141_150_104 or k141_22_68 | -
Chloramphenicol extrusion via ABC system | ATP [cytosol] + Chloramphenicol [cytosol] + H2O [cytosol] => ADP [cytosol] + Chloramphenicol [extracellular space] + H+ [cytosol] + Phosphate [cytosol] | several | - | k141_9_48 | -
Formaldehyde extrusion pump | Formaldehyde [cytosol] + H+ [periplasm] => Formaldehyde [extracellular space] + H+ [cytosol] | several | - | k141_150_104 | -
Indole 3 acetic acid export  periplasm | H+ [periplasm] + Indole 3 acetate [cytosol] => H+ [cytosol] + Indole 3 acetate [periplasm] | several | - | - | -
Indole transport out via proton antiport  cytosolexternal | H+ [periplasm] + Indole [cytosol] => H+ [cytosol] + Indole [extracellular space] | several | - | k141_150_104 or k141_22_68 | -
Indole transport out via proton antiport  periplasmexternal | H+ [periplasm] + Indole [periplasm] => H+ [cytosol] + Indole [extracellular space] | several | - | k141_150_104 or k141_22_68 | -
M xylene  transport out via proton antiport  cytosolexternal | H+ [periplasm] + M-Xylene [cytosol] => H+ [cytosol] + M-Xylene [extracellular space] | several | - | k141_150_104 or k141_22_68 | -
M xylene transport out via proton antiport  periplasmexternal | H+ [periplasm] + M-Xylene [periplasm] => H+ [cytosol] + M-Xylene [extracellular space] | several | - | k141_150_104 or k141_22_68 | -
Phenylethanol extrusiont via ABC system | ATP [cytosol] + H2O [cytosol] + Phenylethyl alcohol [cytosol] => ADP [cytosol] + H+ [cytosol] + Phenylethyl alcohol [extracellular space] + Phosphate [cytosol] | several | - | k141_9_48 | -
P xylene  transport out via proton antiport  cytosolexternal | H+ [periplasm] + P-methyltoluene [cytosol] => H+ [cytosol] + P-methyltoluene [extracellular space] | several | - | k141_150_104 or k141_22_68 | -
P xylene transport out via proton antiport  periplasmexternal | H+ [periplasm] + P-methyltoluene [periplasm] => H+ [cytosol] + P-methyltoluene [extracellular space] | several | - | k141_150_104 or k141_22_68 | -
Toluene  transport out via proton antiport  cytosolexternal | H+ [periplasm] + Toluene [cytosol] => H+ [cytosol] + Toluene [extracellular space] | several | - | k141_150_104 or k141_22_68 | -
Toluene transport out via proton antiport  periplasmexternal | H+ [periplasm] + Toluene [periplasm] => H+ [cytosol] + Toluene [extracellular space] | several | - | k141_150_104 or k141_22_68 | -
Tetracycline transport via TtgABC  system | H+ [periplasm] + Tetracycline [cytosol] => H+ [cytosol] + Tetracycline [extracellular space] | several | - | k141_150_104 or k141_22_68 | -

Genes: k141_150_104, k141_22_68, k141_9_48

Subsystem: Transport, solvent extrusion